ATP-driven transport in an organism or community that the file does not name
Subsystem of ML_bin_33_pep (JianfengLiu1/Biohydrogen_GEMs_iMeta), a genome-scale metabolic model of an organism or community that the file does not name. It holds 11 reactions and 5 genes.
The model file names no subsystems; reactions are grouped by the subsystem or pathway that their identifiers have in BiGG, VMH, KEGG or MetaCyc, so a group may be only a fragment of its pathway.

reaction | equation | compartment | EC | gene rule | PMID
ARGabc: L-arginine transport via ABC system | L-Arginine [extracellular space] + ATP [cytosol] + H2O [cytosol] => ADP [cytosol] + L-Arginine [cytosol] + H+ [cytosol] + Phosphate [cytosol] | several | 3.6.3.21 | ML_bin_33_GM000056 or ML_bin_33_GM001865 or ML_bin_33_GM002081 | -
ASNabc: L-asparagine transport via ABC system | L-Asparagine [extracellular space] + ATP [cytosol] + H2O [cytosol] => ADP [cytosol] + L-Asparagine [cytosol] + H+ [cytosol] + Phosphate [cytosol] | several | - | ML_bin_33_GM000056 or ML_bin_33_GM001865 | -
GLYabc: Glycine transport via ABC system | ATP [cytosol] + Glycine [extracellular space] + H2O [cytosol] => ADP [cytosol] + Glycine [cytosol] + H+ [cytosol] + Phosphate [cytosol] | several | - | ML_bin_33_GM000056 or ML_bin_33_GM001865 | -
LYSabc: L-lysine transport via ABC system | ATP [cytosol] + H2O [cytosol] + L-Lysine [extracellular space] => ADP [cytosol] + H+ [cytosol] + L-Lysine [cytosol] + Phosphate [cytosol] | several | 3.6.3.21 | ML_bin_33_GM000056 or ML_bin_33_GM001865 | -
NAabc | ATP [cytosol] + H2O [cytosol] + Sodium [extracellular space] => ADP [cytosol] + H+ [cytosol] + Sodium [cytosol] + Phosphate [cytosol] | several | - | ML_bin_33_GM001990 | -
NO3abc | ATP [cytosol] + H2O [cytosol] + Nitrate [extracellular space] => ADP [cytosol] + H+ [cytosol] + Nitrate [cytosol] + Phosphate [cytosol] | several | - | ML_bin_33_GM001364 | -
PHEabc | ATP [cytosol] + H2O [cytosol] + L-Phenylalanine [extracellular space] => ADP [cytosol] + H+ [cytosol] + L-Phenylalanine [cytosol] + Phosphate [cytosol] | several | - | ML_bin_33_GM000056 or ML_bin_33_GM001865 | -
SERabc: L-serine transport via ABC system | ATP [cytosol] + H2O [cytosol] + L-Serine [extracellular space] => ADP [cytosol] + H+ [cytosol] + Phosphate [cytosol] + L-Serine [cytosol] | several | - | ML_bin_33_GM000056 or ML_bin_33_GM001865 | -
THRabc: L-threonine transport via ABC system | ATP [cytosol] + H2O [cytosol] + L-Threonine [extracellular space] => ADP [cytosol] + H+ [cytosol] + Phosphate [cytosol] + L-Threonine [cytosol] | several | - | ML_bin_33_GM000056 or ML_bin_33_GM001865 | -
TRPabc | ATP [cytosol] + H2O [cytosol] + L-Tryptophan [extracellular space] => ADP [cytosol] + H+ [cytosol] + Phosphate [cytosol] + L-Tryptophan [cytosol] | several | - | ML_bin_33_GM000056 or ML_bin_33_GM001865 | -
TYRabc | ATP [cytosol] + H2O [cytosol] + L-Tyrosine [extracellular space] => ADP [cytosol] + H+ [cytosol] + Phosphate [cytosol] + L-Tyrosine [cytosol] | several | - | ML_bin_33_GM000056 or ML_bin_33_GM001865 | -

Genes: ML_bin_33_GM000056, ML_bin_33_GM001865, ML_bin_33_GM002081, ML_bin_33_GM001990, ML_bin_33_GM001364